AGORA2 Streptococcus vestibularis F0396: Vitamin B6 metabolism
Organism: Streptococcus vestibularis F0396
8 reactions and 9 genes.

1. Erythrose 4-phosphate dehydrogenase (E4PD), EC 1.2.1.72
   D-Erythrose 4-phosphate + Water + Nicotinamide adenine dinucleotide ⇌ 4-Phospho-D-erythronate + 2 proton + Nicotinamide adenine dinucleotide - reduced  (cytosol)
   Genes: 904306.3.692.peg
   MetaNetX MNXR1822

2. Erythronate 4-phosphate (4per) dehydrogenase (PERD), EC 1.1.1.290
   4-Phospho-D-erythronate + Nicotinamide adenine dinucleotide ⇌ proton + Nicotinamide adenine dinucleotide - reduced + 2-Oxo-3-hydroxy-4-phosphobutanoate  (cytosol)
   Genes: 904306.3.990_4.peg
   MetaNetX MNXR4160

3. O-Phospho-4-hydroxy-L-threonine:2-oxoglutarate aminotransferase (OHPBAT), EC 2.6.1.52
   L-glutamate + 2-Oxo-3-hydroxy-4-phosphobutanoate ⇌ 2-Oxoglutarate + O-Phospho-4-hydroxy-L-threonine  (cytosol)
   Genes: 904306.3.988.peg
   MetaNetX MNXR32039

4. 4-Hydroxy-L-threonine synthase (4HTHRS), EC 4.2.3.1
   Water + O-Phospho-4-hydroxy-L-threonine → 4-Hydroxy-L-threonine + hydrogenphosphate  (cytosol)
   Genes: g.3655.peg.1368
   MetaNetX MNXR239

5. Pyridoxine biosynthesis glutamine amidotransferase (PLPS), EC 2.4.2.-
   Glyceraldehyde 3-phosphate + L-glutamine + D-ribulose 5-phosphate(2-) → L-glutamate + 3 Water + proton + hydrogenphosphate + Pyridoxal 5-phosphate  (cytosol)
   Genes: 904306.3.peg.1144
   MetaNetX MNXR79873

6. Pyridoxamine Kinase (PYDAMK), EC 2.7.1.35
   ATP + Pyridoxamine → ADP + proton + Pyridoxamine 5-phosphate  (cytosol)
   Genes: g.3655.peg.368 or g.3655.peg.1509
   Rhea 25107; KEGG R02493; MetaNetX MNXR103357

7. Pyridoxal Kinase (PYDXK), EC 2.7.1.35
   ATP + Pyridoxal → ADP + proton + Pyridoxal 5-phosphate  (cytosol)
   Genes: 904306.3.1590_11.peg or 904306.3.251_12.peg
   Rhea 10227; KEGG R00174; MetaNetX MNXR103361

8. Pyridoxine Kinase (PYDXNK), EC 2.7.1.35
   ATP + Pyridoxine → ADP + proton + Pyridoxine 5-phosphate  (cytosol)
   Genes: g.3655.peg.368 or g.3655.peg.1509
   Rhea 25111; KEGG R01909; MetaNetX MNXR103362